Fatty acid oxidation in Salmonella enterica subsp enterica serovar Choleraesuis str
Subsystem of AGORA2 Salmonella enterica subsp enterica serovar Choleraesuis str, a genome-scale metabolic model of Salmonella enterica subsp enterica serovar Choleraesuis str, version 2.01. It holds 21 reactions and 20 genes.

1. acetyl-CoA C-acyltransferase (butanoyl-CoA) (r), EC 2.3.1.16
   Acetyl-CoA + Butanoyl-CoA ⇌ 3-Oxohexanoyl-CoA + CoA  (cytosol)
   Genes: (SEEC0708_RS07285 or WP_000438778.1 or WP_001248128.1 or SEEC0708_RS22740) or (SEEC0708_RS07285 or WP_020899182.1 or SEEC0708_RS22740 or SEEC0708_RS04155)

2. acetyl-CoA C-acyltransferase (hexanoyl-CoA) (r), EC 2.3.1.16
   Acetyl-CoA + Hexanoyl-CoA (n-C6:0CoA) ⇌ 3-Oxooctanoyl-CoA + CoA  (cytosol)
   Genes: SEEC0708_RS22740 or WP_001248128.1 or WP_000438778.1 or SEEC0708_RS07285

3. acetyl-CoA C-acyltransferase (octanoyl-CoA) (r), EC 2.3.1.16
   Acetyl-CoA + Octanoyl-CoA (n-C8:0CoA) ⇌ 3-Oxodecanoyl-CoA + CoA  (cytosol)
   Genes: SEEC0708_RS22740 or WP_001248128.1 or WP_000438778.1 or SEEC0708_RS07285

4. acetyl-CoA C-acyltransferase (decanoyl-CoA) (r), EC 2.3.1.16
   Acetyl-CoA + Decanoyl-CoA (n-C10:0CoA) ⇌ 3-Oxododecanoyl-CoA + CoA  (cytosol)
   Genes: SEEC0708_RS22740 or WP_001248128.1 or WP_000438778.1 or SEEC0708_RS07285

5. acetyl-CoA C-acyltransferase (dodecanoyl-CoA) (r), EC 2.3.1.16
   Acetyl-CoA + Dodecanoyl-CoA (n-C12:0CoA) ⇌ 3-Oxotetradecanoyl-CoA + CoA  (cytosol)
   Genes: WP_000438778.1 or SEEC0708_RS07285 or SEEC0708_RS22740 or WP_001248128.1

6. acetyl-CoA C-acyltransferase (tetradecanoyl-CoA) (r), EC 2.3.1.16
   Acetyl-CoA + Tetradecanoyl-CoA (n-C14:0CoA) ⇌ 3-oxopalmitoyl-CoA(4-) + CoA  (cytosol)
   Genes: WP_000438778.1 or SEEC0708_RS07285 or SEEC0708_RS22740 or WP_001248128.1

7. O-Acylcarnitine acylhydrolase
   H2O + O-Acylcarnitine ⇌ R total + L-Carnitine + H+  (cytosol)
   Genes: SEEC0708_RS15195 or WP_000815468.1

8. crotonobetainyl-CoA: carnitine CoA transferase, EC 2.8.3.21
   L-Carnitine + crotonobetainyl-CoA ⇌ L-Carnitinyl-CoA + crotonobetaine  (cytosol)
   Genes: SEEC0708_RS19120

9. Butyrobetainyl-CoA conversion to crotonobetainyl-CoA
   gamma-butyrobetainyl-CoA + NAD+ ⇌ crotonobetainyl-CoA + H+ + NADH  (cytosol)

10. Acylcoa Hydrolase, Cis, Cis-11, 14-Eicosadienoyl Coenzyme A
   cis,cis-11,14-eicosadienoyl-CoA + H2O → CoA + Cis,Cis-11,14-Eicosadienoic Acid + H+  (cytosol)
   Genes: SEEC0708_RS08225 or WP_000425491.1

11. (13Z,16Z)-Docosadi-13,16-enoyl-CoA hydrolase
   (13Z,16Z)-Docosadi-13,16-enoyl-CoA + H2O ⇌ CoA + 13,16-Docosadienoic acid + 2 H+  (cytosol)
   Genes: WP_000425491.1 or SEEC0708_RS08225

12. fatty-acyl-ACP hydrolase, EC 3.1.2.21
   H2O + Octanoyl-ACP (n-C8:0ACP) → acyl carrier protein + H+ + octanoate (n-C8:0)  (cytosol)
   Genes: SEEC0708_RS08225 or WP_000425491.1

13. Acetyl Coenzyme A Acp Transacylase, EC 2.3.1.38
   acyl carrier protein + Acetyl-CoA ⇌ Acetyl-ACP + CoA  (cytosol)
   Genes: SEEC0708_RS13255 and SEEC0708_RS13235

14. fatty-acyl-ACP hydrolase
   Decanoyl-ACP (n-C10:0ACP) + H2O ⇌ acyl carrier protein + caprate + H+  (cytosol)
   Genes: SEEC0708_RS08225 or WP_000425491.1

15. Malonyl Coenzyme A-Acp Transacylase, EC 2.3.1.85
   acyl carrier protein + Malonyl-CoA ⇌ CoA + Malonyl-[acyl-carrier protein]  (cytosol)
   Genes: SEEC0708_RS13250

16. (3S)-3-Hydroxyacyl-CoA:NAD+ oxidoreductase
   (S)-3-Hydroxyacyl-CoA + NAD+ ⇌ 3-Oxoacyl-CoA + H+ + NADH  (cytosol)
   Genes: SEEC0708_RS07290 or SEEC0708_RS22735

17. Palmitoyl Coenzyme A Hydrolase, EC 3.1.2.2
   clupanodonyl CoA + H2O → clupanodonic acid + CoA + H+  (cytosol)
   Genes: WP_000425491.1 or SEEC0708_RS08225

18. Palmitoyl Coenzyme A Hydrolase, EC 3.1.2.2
   11Z,14Z,17Z-Eicosatrienoyl Coenzyme A + H2O → 11,14,17-Eicosatrienoic acid + CoA + H+  (cytosol)
   Genes: SEEC0708_RS08225 or WP_000425491.1

19. Palmitoyl Coenzyme A Hydrolase, EC 3.1.2.2
   adrenyl coenzyme A + H2O → adrenic acid + CoA + H+  (cytosol)
   Genes: SEEC0708_RS08225 or WP_000425491.1

20. Palmitoyl-CoA:retinol O-acyltransferase
   O2 + Palmitoyl-CoA (n-C16:0CoA) + All-trans-Retinol → Retinyl Palmitate + CoA + H2O  (cytosol)
   Genes: SEEC0708_RS07545 or WP_000086692.1 or WP_000582925.1

21. (5-Glutamyl)-Peptide:Amino-Acid 5-Glutamyltransferase Arachidonic Acid Metabolism, EC 3.4.19.14
   H2O + leukotriene C4(2-) ⇌ L-glutamate + Leukotriene D4  (cytosol)
   Genes: WP_001113057.1